Organism: Rattus norvegicus
Category: Metabolic

## Summary
A triglyceride (TG, triacylglycerol, TAG, or triacylglyceride) is an ester derived from glycerol and three fatty acids. Triglycerides are the main constituents of body fat in humans and other animals, as well as vegetable fat. They are also present in the blood to enable the bidirectional transference of adipose fat and blood glucose from the liver, and are a major component of human skin oils (Wikipedia). De novo biosynthesis of triglycerides is also known as the phosphatidic acid pathway, and it is mainly associated with the liver and adipose tissue. All membrane-localized enzymes are coloured dark green in the image. First, dihydroxyacetone phosphate (or glycerone phosphate) from glycolysis is used by the cytosolic enzyme glycerol-3-phosphate dehydrogenase [NAD(+)] to synthesize sn-glycerol 3-phosphate. Second, the mitochondrial outer membrane enzyme glycerol-3-phosphate acyltransferase esterifies an acyl-group to the sn-1 position of sn-glycerol 3-phosphate to form 1-acyl-sn-glycerol 3-phosphate (lysophosphatidic acid or LPA). The next three steps are localized to the endoplasmic reticulum membrane. The enzyme 1-acyl-sn-glycerol-3-phosphate acyltransferase converts LPA into phosphatidic acid (1,2-diacyl-sn-glycerol 3-phosphate) by esterifying an acyl-group to the sn-2 position of the glycerol backbone. Next, magnesium-dependent phosphatidate phosphatase catalyzes the conversion of phosphatidic acid into diacylglycerol. Last, the enzyme diacylglycerol O-acyltransferase synthesizes triacylglycerol from diacylglycerol and a fatty acyl-CoA.

## Proteins
Glycerol-3-phosphate dehydrogenase [NAD(+)] (Gpd1l, D3ZAP9); Glycerol-3-phosphate acyltransferase 2, mitochondrial (Gpat2, D3ZI76); 1-acylglycerol-3-phosphate O-acyltransferase 1; Lipin 2; Diacylglycerol O-acyltransferase 1 (Dgat1, Q9ERM3)

## Metabolites
Clupanodonoyl-CoA; Coenzyme A; DG(15:0/22:5(4Z,7Z,10Z,13Z,16Z)/0:0); Dihydroxyacetone phosphate; Glycerol 3-phosphate; Hydrogen Ion; LPA(15:0/0:0); NAD; NADH; Osbondoyl-CoA; PA(15:0/22:5(4Z,7Z,10Z,13Z,16Z)); Pentadecanoyl-CoA; Phosphate; TG(15:0/22:5(4Z,7Z,10Z,13Z,16Z)/22:5(7Z,10Z,13Z,16Z,19Z)); Water

## Reactions and transport
1. NADH + Dihydroxyacetone phosphate + Hydrogen Ion => NAD + Glycerol 3-phosphate; enzyme: Glycerol-3-phosphate dehydrogenase [NAD(+)], cytoplasmic (Gpd1l)
2. Pentadecanoyl-CoA + Glycerol 3-phosphate => Coenzyme A + LPA(15:0/0:0); enzyme: Glycerol-3-phosphate acyltransferase 2, mitochondrial (Gpat2)
3. Transport: LPA(15:0/0:0) [Mitochondrial Outer Membrane] => LPA(15:0/0:0) [Endoplasmic Reticulum Membrane]
4. Osbondoyl-CoA + LPA(15:0/0:0) => Coenzyme A + PA(15:0/22:5(4Z,7Z,10Z,13Z,16Z)); enzyme: 1-acylglycerol-3-phosphate O-acyltransferase 1
5. Water + PA(15:0/22:5(4Z,7Z,10Z,13Z,16Z)) => DG(15:0/22:5(4Z,7Z,10Z,13Z,16Z)/0:0) + Phosphate; enzyme: Lipin 2
6. Clupanodonoyl-CoA + DG(15:0/22:5(4Z,7Z,10Z,13Z,16Z)/0:0) => Coenzyme A + TG(15:0/22:5(4Z,7Z,10Z,13Z,16Z)/22:5(7Z,10Z,13Z,16Z,19Z)); enzyme: Diacylglycerol O-acyltransferase (Dgat1)

## Linked pathways
Glycolysis via Dihydroxyacetone phosphate

Pathway: De Novo Triacylglycerol Biosynthesis TG(15:0/22:5(4Z,7Z,10Z,13Z,16Z)/22:5(7Z,10Z,13Z,16Z,19Z)) (SMP0089120, PW090139)